One subsystem of KBase model GCF_000012505.1, a genome-scale metabolic model of Synechococcus sp. CC9902: 11 reactions and 10 genes.
The model file names no subsystems; reactions are grouped by the subsystem or pathway that their identifiers have in BiGG, VMH, KEGG or MetaCyc, so a group may be only a fragment of its pathway.

1. 5-Amino-2-oxopentanoate:2-oxoglutarate aminotransferase, EC 2.6.1.9
   2-Oxoglutarate + L-histidinol-phosphate ⇌ L-Glutamate + imidazole acetol-phosphate  (cytosol)
   Genes: SYNCC9902_RS10795

2. 1-(5-phospho-D-ribosyl)-ATP:diphosphate phospho-alpha-D-ribosyl-transferase, EC 2.4.2.17
   ATP + PRPP → PPi + H+ + Phosphoribosyl-ATP  (cytosol)
   Genes: SYNCC9902_RS04435 or SYNCC9902_RS05430

3. Phosphoribosyl-ATP pyrophosphohydrolase, EC 3.6.1.31
   H2O + Phosphoribosyl-ATP → PPi + 2 H+ + Phosphoribosyl-AMP  (cytosol)
   Genes: SYNCC9902_RS04585

4. 1-(5-phospho-D-ribosyl)-AMP 1,6-hydrolase, EC 3.5.4.19
   H2O + Phosphoribosyl-AMP ⇌ phosphoribosylformiminoaicar-phosphate  (cytosol)
   Genes: SYNCC9902_RS04585

5. N-(5'-Phospho-D-ribosylformimino)-5-amino-1- (5''-phospho-D-ribosyl)-4-imidazolecarboxamide ketol-isomerase, EC 5.3.1.16
   H+ + phosphoribosylformiminoaicar-phosphate ⇌ phosphoribulosylformimino-AICAR-phosphate  (cytosol)
   Genes: SYNCC9902_RS03925

6. Imidazole-glycerol-3-phosphate synthase, EC 2.4.2.-, 4.1.3.-, 4.3.2.10
   L-Glutamine + phosphoribulosylformimino-AICAR-phosphate → L-Glutamate + 2 H+ + D-erythro-imidazol-glycerol-phosphate + AICAR  (cytosol)
   Genes: SYNCC9902_RS03630 and SYNCC9902_RS07935

7. D-erythro-1-(Imidazol-4-yl)glycerol 3-phosphate hydro-lyase, EC 4.2.1.19
   D-erythro-imidazol-glycerol-phosphate → H2O + imidazole acetol-phosphate  (cytosol)
   Genes: SYNCC9902_RS01180

8. Imidazole acetaldehyde:NAD+ oxidoreductase, EC 1.2.1.3
   H2O + NAD + Imidazole acetaldehyde → NADH + 2 H+ + 4-Imidazoleacetate  (cytosol)
   Genes: SYNCC9902_RS09280

9. L-Histidinol-phosphate phosphohydrolase, EC 3.1.3.15
   H2O + L-histidinol-phosphate → Phosphate + L-Histidinol  (cytosol)

10. L-Histidinol:NAD+ oxidoreductase, EC 1.1.1.23
   NAD + L-Histidinol ⇌ NADH + H+ + L-Histidinal  (cytosol)
   Genes: SYNCC9902_RS03050

11. L-Histidinal:NAD+ oxidoreductase, EC 1.1.1.23
   H2O + NAD + L-Histidinal → NADH + 2 H+ + L-Histidine  (cytosol)
   Genes: SYNCC9902_RS03050

Genes: SYNCC9902_RS10795, SYNCC9902_RS04435, SYNCC9902_RS05430, SYNCC9902_RS03050, SYNCC9902_RS04585, SYNCC9902_RS03925, SYNCC9902_RS03630, SYNCC9902_RS07935, SYNCC9902_RS09280, SYNCC9902_RS01180

Subsystem: Histidine metabolism